# Nitrogen metabolism - Anaplasma marginale Gypsy Plains
KEGG pathway amp00910
Organism: Anaplasma marginale Gypsy Plains (Prokaryotes > Bacteria > Alphaproteobacteria > Anaplasma)
Genes are placed on KEGG's reference pathway by orthology. The organism may not use every step.
Class: Metabolism > Energy metabolism

The biological process of the nitrogen cycle is a complex interplay among different microorganisms catalyzing different reactions, where nitrogen is found in various oxidation states ranging from +5 in nitrate to -3 in ammonia. The core nitrogen cycle involves four reduction pathways and two oxidation pathways. Nitrogen fixation is the process of reducing atmospheric molecular nitrogen to ammonia, a biologically useful reduced form incorporated into amino acids and other vital compounds. The ability of fixing atmospheric nitrogen by the nitrogenase enzyme complex is present in restricted prokaryotes (diazotrophs). The other reduction pathways are assimilatory nitrate reduction and dissimilatory nitrate reduction both for conversion to ammonia, and denitrification. Denitrification is a respiration in which nitrate or nitrite is reduced as a terminal electron acceptor under low oxygen or anoxic conditions, producing gaseous nitrogen compounds (N2, NO and N2O) to the atmosphere. The two oxidation pathways are nitrification and anaerobic ammonium oxidation (anammox). Nitrification is the oxidation of ammonia (NH3) with oxygen into nitrite followed by the oxidation of nitrite into nitrate. The first step is performed by ammonia-oxidizing microorganisms (e.g., Nitrosomonas and Nitrosococcus) and the second step by nitrite-oxidizing microorganisms (e.g., Nitrobacter). Anammox is a biochemical process of oxidizing ammonium (NH4+) into dinitrogen gas (N2) using nitrite as an electron acceptor. It occurs in the anammoxosome, a membrane bound compartment inside the cytoplasm, of anammox bacteria (e.g., Planctomycetes).

## Reactions
Ammonia => L-Glutamine. ATP + L-Glutamate + Ammonia <=> ADP + Orthophosphate + L-Glutamine (R00253, EC 6.3.1.2). Catalysed by glutamine synthetase: U128_00815, glnA (U128_04695).
L-Glutamate <=> Ammonia. L-Glutamate + NAD+ + H2O <=> 2-Oxoglutarate + Ammonia + NADH + H+ (R00243, EC 1.4.1.2). Catalysed by glutamate dehydrogenase: U128_01820.
